L-rhamnose degradation I in an organism or community that the file does not name
Subsystem of SRR22360817_bin.27 (ParkinsonLab/Chicken_microbiome), a genome-scale metabolic model of an organism or community that the file does not name. It holds 7 reactions and 3 genes.

1. ATP:L-xylulose 1-phosphotransferase (rxn01390_c0), EC 2.7.1.5
   ATP + L-Lyxulose → H+ + ADP + L-Xylulose 1-phosphate  (cytosol)
   Genes: k141_54497_3335_4798

2. L-xylulose 1-phosphate glycolaldehyde-lyase (glycerone-phosphate-forming) (rxn01308_c0), EC 4.1.2.19
   L-Xylulose 1-phosphate ⇌ Glycerone-phosphate + Glycolaldehyde  (cytosol)
   Genes: k141_24150_1207_2031

3. L-Rhamnulose-1-phosphate lactaldehyde-lyase (rxn01621_c0), EC 4.1.2.19
   L-Rhamnulose 1-phosphate ⇌ Glycerone-phosphate + L-Lactaldehyde  (cytosol)
   Genes: k141_24150_1207_2031

4. L-Rhamnose ketol-isomerase (rxn01761_c0), EC 5.3.1.14
   L-Rhamnose ⇌ L-Rhamnulose  (cytosol)
   Genes: k141_24150_1_1164

5. ATP:L-rhamnulose 1-phosphotransferase (rxn02161_c0), EC 2.7.1.5
   ATP + L-Rhamnulose → H+ + ADP + L-Rhamnulose 1-phosphate  (cytosol)
   Genes: k141_54497_3335_4798

6. L-Rhamnose ketol-isomerase (rxn15337_c0), EC 5.3.1.14
   beta-L-Rhamnose ⇌ L-Rhamnulose  (cytosol)
   Genes: k141_24150_1_1164

7. L-Rhamnose ketol-isomerase (rxn15338_c0), EC 5.3.1.14
   alpha-L-Rhamnose ⇌ L-Rhamnulose  (cytosol)
   Genes: k141_24150_1_1164